Galactose metabolism in Salmonella enterica subsp enterica serovar Agona str 49 E 09
Subsystem of AGORA2 Salmonella enterica subsp enterica serovar Agona str 49 E 09, a genome-scale metabolic model of Salmonella enterica subsp enterica serovar Agona str 49 E 09, version 2.01. It holds 10 reactions and 21 genes.

reaction | equation | compartment | EC | gene rule | PMID
2-dehydro-3-deoxy-6-phosphogalactonate aldolase | 2-Dehydro-3-deoxy-D-galactonate 6-phosphate ⇌ Glyceraldehyde 3-phosphate + Pyruvate | cytosol | 4.1.2.21 | SA49_RS27390 | -
galactose-6-phosphate isomerase | 6-Phospho-D-galactose ⇌ D-Tagatose 6-phosphate | cytosol | 5.3.1.26 | WP_000151705.1 or SA49_RS13695 | -
Galactitol-1-phosphate dehydrogenase | Galactitol 1-phosphate + NAD+ ⇌ H+ + NADH + D-Tagatose 6-phosphate | cytosol | 1.1.1.251 | (SA49_RS21580 or WP_000866539.1 or WP_000869376.1 or SA49_RS15950 or WP_000844173.1 or SA49_RS21570) or (SA49_RS21580 or WP_000866539.1 or WP_000869376.1 or SA49_RS15950 or WP_000844173.1 or SA49_RS21570) | -
Galactokinase | ATP + D-Galactose → ADP + D-galactopyranose 1-phosphate + H+ | cytosol | 2.7.1.6 | WP_001049357.1 or SA49_RS27305 | -
Galactose-1-Phosphate Uridylyltransferase | D-galactopyranose 1-phosphate + H+ + UTP ⇌ Diphosphate + UDP-D-galactose(2-) | cytosol | 2.7.7.10, 2.7.7.64 | WP_000187473.1 or SA49_RS27300 | -
UDPglucose 4-Epimerase | UDPglucose ⇌ UDP-D-galactose(2-) | cytosol | 5.1.3.2 | SA49_RS27295 or SA49_RS08915 or WP_001265467.1 | -
UDPglucose-Hexose-1-Phosphate Uridylyltransferase | D-galactopyranose 1-phosphate + UDPglucose ⇌ D-Glucose 1-phosphate + UDP-D-galactose(2-) | cytosol | 2.7.7.12 | - | -
UTP-Glucose-1-Phosphate Uridylyltransferase | D-Glucose 1-phosphate + H+ + UTP ⇌ Diphosphate + UDPglucose | cytosol | 2.7.7.9 | WP_000981469.1 or WP_000729450.1 or SA49_RS17830 or SA49_RS08870 | -
galactitol-1-phosphate:NAD+ oxidoreductase | Galactitol 1-phosphate + NAD+ ⇌ L-Tagatose 6-phosphate + NADH | cytosol | - | WP_000869376.1 or SA49_RS21580 or WP_000866539.1 or SA49_RS21570 or WP_000844173.1 or SA49_RS15950 | -
1,4-Lactone hydroxyacylhydrolase | 1,4-Lactone + H2O ⇌ 4-Hydroxyacid + H+ | cytosol | - | WP_000560527.1 | -